AGORA2 Enterococcus faecalis TX4248: Reactions with no subsystem
Organism: Enterococcus faecalis TX4248
16 reactions and 16 genes.

1. ATP synthase (four protons for one ATP), EC 3.6.3.14
   ADP [cytosol] + 4 H+ [extracellular space] + phosphate [cytosol] -> ATP [cytosol] + H2O [cytosol] + 3 H+ [cytosol]
   Genes: unknown genes and HMPREF9498_RS17080 and unknown gene and (HMPREF9498_RS17090 or WP_002356559.1) and HMPREF9498_RS17070 and unknown gene and HMPREF9498_RS17085 and HMPREF9498_RS17075

2. cytochrome oxidase bd (ubiquinol-8: 2 protons), EC 1.10.3.14
   2 H+ [cytosol] + 0.5 O2 [cytosol] + Ubiquinol-8 [cytosol] -> H2O [cytosol] + 2 H+ [extracellular space] + Ubiquinone-8 [cytosol]
   Genes: 749495.4.2202_17.peg or 749495.4.2203_19.peg

3. Fe2 NAD oxidoreductase
   2 Fe2+ + H+ + NAD+ <-> 2 Fe3+ + NADH  (cytosol)
   Genes: HMPREF9498_RS03880

4. bio1
   0.0079397 10-Formyltetrahydrofolate + 0.0079397 2-Demethylmenaquinone 8 + 0.0079397 5-Methyltetrahydrofolate + 0.0079397 acyl carrier protein + 0.0018061 Peptidoglycan polymer (n subunits) + 0.0079397 Adenosylcobalamin + 0.0018061 Anteisoheptadecanoyllipoteichoic acid (n=24), linked, unsubstituted + 0.0018061 Anteisoheptadecanoyllipoteichoic acid (n=24), linked, N-acetyl-D-glucosamine + 0.0018061 Anteisoheptadecanoyllipoteichoic acid (n=24), linked, D-alanine substituted + 0.0018061 Anteisoheptadecanoyllipoteichoic acid (n=24), linked, glucose substituted + 0.26756 L-alanine + 0.0079397 S-Adenosyl-L-methionine + 0.1934 L-arginine + 0.14833 L-asparagine + 0.14833 L-aspartate + 41.2914 ATP + 0.0079397 calcium(2+) + 0.0079397 Chloride + 0.0085871 cardiolipin (tetraoctadecanoyl, n-C18:0) + 0.0085871 cardiolipin (14-methyl-hexadecanoyl, anteiso-C17) + 0.0085871 cardiolipin (15-methyl-hexadecanoyl, iso-C17) + 0.0079397 CoA + 0.0079397 Co2+ + 0.026124 CTP + 0.0079397 Cu2+ + 0.056954 L-cysteine + 0.016906 dATP + 0.0099714 dCTP + 0.0099714 dGTP + DNA replication + 0.016906 dTTP + 0.0079397 FAD + 0.0079397 Fe2+ + 0.0079397 Fe3+ + 0.261 L-glutamine + 0.261 L-glutamate + 0.40933 Glycine + 0.0018061 glycerol teichoic acid (n=45), linked, unsubstituted + 0.0018061 glycerol teichoic acid (n=45), linked, D-ala substituted + 0.0018061 glycerol teichoic acid (n=45), linked, glucose substituted + 0.0079397 Reduced glutathione + 0.042403 GTP + 41.257 H+ + 0.081948 L-histidine + 0.0018061 Isoheptadecanoyllipoteichoic acid (n=24), linked, unsubstituted + 0.0018061 Isoheptadecanoyllipoteichoic acid (n=24), linked, N-acetyl-D-glucosamine + 0.0018061 Isoheptadecanoyllipoteichoic acid (n=24), linked, D-alanine substituted + 0.0018061 Isoheptadecanoyllipoteichoic acid (n=24), linked, glucose substituted + 0.27043 L-isoleucine + 0.0079397 potassium + 0.34746 L-leucine + 0.3237 L-lysine + 0.1135 L-methionine + 0.0079397 magnesium + 0.0079397 Mn2+ + 0.0079397 Menaquinone 8 + 0.0079397 NAD+ + 0.0079397 NADP+ + 0.0085871 phosphatidylethanolamine (dioctadecanoyl, n-C18:0) + 0.0085871 Phosphatidylethanolamine (14-methyl-hexadecanoyl, anteiso-C17) + 0.0085871 Phosphatidylethanolamine (15-methyl-hexadecanoyl, iso-C17) + 0.0085871 Phosphatidylglycerol (dioctadecanoyl, n-C18:0) + 0.0085871 Phosphatidylglycerol (14-methyl-hexadecanoyl, anteiso-C17) + 0.0085871 Phosphatidylglycerol (15-methyl-hexadecanoyl, iso-C17) + 0.17619 L-phenylalanine + 0.0079397 Protoheme + 0.16103 L-proline + Protein biosynthesis + 0.0079397 Putrescine + 0.0079397 Pyridoxal 5-phosphate + 0.0079397 Ubiquinone-8 + 0.0079397 Riboflavin + RNA transcription + 0.21675 L-serine + 0.0079397 Siroheme + 0.0079397 sulfate + 0.0079397 Spermidine + 0.0018061 Stearoyllipoteichoic acid (n=24), linked, unsubstituted + 0.0018061 Stearoyllipoteichoic acid (n=24), linked, N-acetyl-D-glucosamine + 0.0018061 Stearoyllipoteichoic acid (n=24), linked, D-alanine substituted + 0.0018061 Stearoyllipoteichoic acid (n=24), linked, glucose substituted + 0.0018061 minor teichoic acid (acetylgalactosamine glucose phosphate, n=30) + 0.0079397 5,6,7,8-Tetrahydrofolate + 0.0079397 Thiamine diphosphate + 0.18684 L-threonine + 0.054496 L-tryptophan + 0.11104 L-tyrosine + 0.0018061 Undecaprenyl diphosphate + 0.028225 UTP + 0.30772 L-valine + 0.0079397 Zinc -> 0.0072242 Peptidoglycan polymer (n-1 subunits) + 41.257 ADP + 0.0079397 apoprotein + Produced biomass + 0.0079397 Cobinamide + 0.0079397 5,6-Dimethylbenzimidazole + 45.354 H2O + 41.2491 phosphate + 0.1849 Diphosphate  (cytosol)

5. flavin reductase (NAD), EC 1.5.1.36, 1.5.1.41
   H+ + NADH + Riboflavin -> NAD+ + Reduced riboflavin  (cytosol)
   Genes: HMPREF9498_RS04820

6. frdo, EC 1.18.1.2
   Reduced ferredoxin + NADP+ -> Oxidized ferredoxin + H+ + NADPH  (cytosol)
   Genes: WP_002368301.1

7. hydrogenase (ubiquinone-8: 2 protons), EC 1.12.99.6
   Hydrogen [cytosol] + 2 H+ [cytosol] + Ubiquinone-8 [cytosol] -> 2 H+ [extracellular space] + Ubiquinol-8 [cytosol]
   Genes: unknown genes and HMPREF9498_RS15210 and unknown genes

8. NADH dehydrogenase (ubiquinone-8 ), EC 1.6.5.3
   H+ + NADH + Ubiquinone-8 -> NAD+ + Ubiquinol-8  (cytosol)
   Genes: WP_002360017.1 or WP_002354747.1 or HMPREF9498_RS15240

9. NADH dehydrogenase (ubiquinone-8 & 3.5 protons), EC 1.6.5.3
   4.5 H+ [cytosol] + NADH [cytosol] + Ubiquinone-8 [cytosol] -> 3.5 H+ [extracellular space] + NAD+ [cytosol] + Ubiquinol-8 [cytosol]
   Genes: WP_002361833.1

10. cytochrome oxidase bd (menaquinol-8: 2 protons), EC 1.10.3.12
   2 H+ [cytosol] + Menaquinol 8 [cytosol] + 0.5 O2 [cytosol] -> H2O [cytosol] + 2 H+ [extracellular space] + Menaquinone 8 [cytosol]
   Genes: 749495.4.2202_17.peg or 749495.4.2203_19.peg

11. NADH dehydrogenase (menaquinone-8 & 0 protons), EC 1.6.5.3
   H+ + Menaquinone 8 + NADH -> Menaquinol 8 + NAD+  (cytosol)
   Genes: WP_002354747.1 or WP_002360017.1 or HMPREF9498_RS15240

12. Trimethylamine N-oxide reductase (menaquinol 8), EC 1.6.6.9
   H+ + Menaquinol 8 + Trimethylamine N-oxide -> H2O + Menaquinone 8 + trimethylamine  (cytosol)

13. NADH dehydrogenase (menaquinone-8 & 2 protons), EC 1.6.5.3
   3 H+ [cytosol] + Menaquinone 8 [cytosol] + NADH [cytosol] -> 2 H+ [extracellular space] + Menaquinol 8 [cytosol] + NAD+ [cytosol]
   Genes: WP_002361833.1

14. NADH dehydrogenase (demethylmenaquinone-8 & 2.8 protons), EC 1.6.5.3
   2-Demethylmenaquinone 8 [cytosol] + 3.8 H+ [cytosol] + NADH [cytosol] -> 2-Demethylmenaquinol 8 [cytosol] + 2.8 H+ [extracellular space] + NAD+ [cytosol]
   Genes: WP_002361833.1

15. Trimethylamine N-oxide reductase (demethylmenaquinol 8), EC 1.6.6.9
   2-Demethylmenaquinol 8 + H+ + Trimethylamine N-oxide -> 2-Demethylmenaquinone 8 + H2O + trimethylamine  (cytosol)

16. NADH dehydrogenase (demethylmenaquinone-8 & 0 protons), EC 1.6.5.3
   2-Demethylmenaquinone 8 + H+ + NADH -> 2-Demethylmenaquinol 8 + NAD+  (cytosol)
   Genes: WP_002360017.1 or WP_002354747.1 or HMPREF9498_RS15240

Genes: HMPREF9498_RS17080, HMPREF9498_RS17090, WP_002356559.1, HMPREF9498_RS17070, HMPREF9498_RS17085, HMPREF9498_RS17075, 749495.4.2202_17.peg, 749495.4.2203_19.peg, HMPREF9498_RS03880, HMPREF9498_RS04820, WP_002368301.1, HMPREF9498_RS15210, WP_002354747.1, WP_002360017.1, HMPREF9498_RS15240, WP_002361833.1